A KEGG organism pathway
Organism: Microbulbifer sp. YPW1 (Prokaryotes > Bacteria > other Gammaproteobacteria > Microbulbifer)
Genes are placed on KEGG's reference pathway by orthology. The organism may not use every step.
Only part of this genome's gene assignments is listed here.

## Reaction sequence 1
1. L-Serine <=> O-Acetyl-L-serine. L-Serine + Acetyl-CoA <=> O-Acetyl-L-serine + CoA (R00586, EC 2.3.1.30). Catalysed by serine O-acetyltransferase: cysE (HUW35_01420), cysE (HUW35_04955).
2. O-Acetyl-L-serine + Hydrogen sulfide => L-Cysteine. O-Acetyl-L-serine + Hydrogen sulfide <=> L-Cysteine + Acetate (R00897, EC 2.5.1.47). Catalysed by cysteine synthase: cysK (HUW35_07540).

## Further reactions
- 5'-Methylthioadenosine => S-Methyl-5-thio-D-ribose 1-phosphate. 5'-Methylthioadenosine + Orthophosphate <=> Adenine + S-Methyl-5-thio-D-ribose 1-phosphate (R01402, EC 2.4.2.28). Catalysed by purine-nucleoside/S-methyl-5'-thioadenosine phosphorylase / adenosine deaminase: pgeF (HUW35_10335).
- 4-Phospho-L-aspartate => L-Aspartate 4-semialdehyde. L-Aspartate 4-semialdehyde + Orthophosphate + NADP+ <=> 4-Phospho-L-aspartate + NADPH + H+ (R02291, EC 1.2.1.11). Catalysed by aspartate-semialdehyde dehydrogenase: HUW35_18640.
- L-Homocysteine => L-Methionine. 5-Methyltetrahydrofolate + L-Homocysteine <=> Tetrahydrofolate + L-Methionine (R00946, EC 2.1.1.13). Catalysed by 5-methyltetrahydrofolate--homocysteine methyltransferase: metH (HUW35_16365).
- L-Homocysteine => L-Methionine. 5-Methyltetrahydropteroyltri-L-glutamate + L-Homocysteine <=> Tetrahydropteroyltri-L-glutamate + L-Methionine (R04405, EC 2.1.1.14). Catalysed by 5-methyltetrahydropteroyltriglutamate--homocysteine methyltransferase: metE (HUW35_01695).
- Mercaptopyruvate => Pyruvate. Mercaptopyruvate + Thioredoxin <=> Hydrogen sulfide + Pyruvate + Thioredoxin disulfide (R03105, EC 2.8.1.2). Catalysed by thiosulfate/3-mercaptopyruvate sulfurtransferase: HUW35_16460.
- O-Phospho-L-serine <=> 3-Phosphonooxypyruvate. O-Phospho-L-serine + 2-Oxoglutarate <=> 3-Phosphonooxypyruvate + L-Glutamate (R04173, EC 2.6.1.52). Catalysed by phosphoserine aminotransferase: serC (HUW35_17530).
- 3-Phosphonooxypyruvate <=> 3-Phospho-D-glycerate. 3-Phospho-D-glycerate + NAD+ <=> 3-Phosphonooxypyruvate + NADH + H+ (R01513, EC 1.1.1.95). Catalysed by D-3-phosphoglycerate dehydrogenase / 2-oxoglutarate reductase: serA (HUW35_04445).
- O-Phospho-L-serine => L-Cysteine. O-Phospho-L-serine + Hydrogen sulfide <=> L-Cysteine + Orthophosphate (R07274, EC 2.5.1.47). Catalysed by cysteine synthase: cysK.
- O-Acetyl-L-serine => S-Sulfo-L-cysteine. O-Acetyl-L-serine + Thiosulfate <=> S-Sulfo-L-cysteine + Acetate (R03132, EC 2.5.1.144). Catalysed by S-sulfo-L-cysteine synthase (O-acetyl-L-serine-dependent): cysM (HUW35_17860).

The pathway described above: Cysteine and methionine metabolism - Microbulbifer sp. YPW1
KEGG pathway micy00270
Class: Metabolism > Amino acid metabolism

Cysteine and methionine are sulfur-containing amino acids. Cysteine is synthesized from serine through different pathways in different organism groups. In bacteria and plants, cysteine is converted from serine (via acetylserine) by transfer of hydrogen sulfide. In animals, methionine-derived homocysteine is used as sulfur source and its condensation product with serine (cystathionine) is converted to cysteine. Cysteine is metabolized to pyruvate in multiple routes. Methionine is an essential amino acid, which animals cannot synthesize. In bacteria and plants, methionine is synthesized from aspartate. S-Adenosylmethionine (SAM), synthesized from methionine and ATP, is a methyl group donor in many important transfer reactions including DNA methylation for regulation of gene expression. SAM may also be used to regenerate methionine in the methionine salvage pathway.

## Modules complete in this genome
- Cysteine biosynthesis, serine => cysteine (M00021)
